Nicotinate and nicotinamide metabolism in Limosilactobacillus reuteri
Subsystem of Lactobacillus reuteri strain 601f (Tjmoutinho/Lactobacillus), a genome-scale metabolic model of Limosilactobacillus reuteri. It holds 9 reactions and 8 genes.
The model file names no subsystems; reactions are grouped by the subsystem or pathway that their identifiers have in BiGG, VMH, KEGG or MetaCyc, so a group may be only a fragment of its pathway.

reaction | equation | compartment | EC | gene rule | PMID
N-Ribosylnicotinamide:orthophosphate ribosyltransferase | Phosphate + N-Ribosylnicotinamide <=> H+ + Nicotinamide + Ribose 1-phosphate | cytosol | 2.4.2.1 | 1598_._322_._peg_._1169 | -
Nicotinate D-ribonucleoside:orthophosphate ribosyltransferase | Phosphate + Nicotinate D-ribonucleoside <=> H+ + Niacin + Ribose 1-phosphate | cytosol | 2.4.2.1 | 1598_._322_._peg_._1169 | -
Nicotinate D-ribonucleotide:diphosphate phosphoribosyltransferase | PPi + Nicotinate ribonucleotide <=> PRPP + Niacin | cytosol | 2.4.2.11 | 1598_._322_._peg_._1562 | -
Nicotinate-nucleotide:pyrophosphate phosphoribosyltransferase (carboxylating) | H+ + PRPP + Quinolinate => CO2 + PPi + Nicotinate ribonucleotide | cytosol | 2.4.2.19 | 1598_._322_._peg_._1018 | -
ATP:nicotinamide-nucleotide adenylyltransferase | ATP + Nicotinate ribonucleotide <=> PPi + Deamido-NAD | cytosol | 2.7.7.1, 2.7.7.18 | 1598_._322_._peg_._504 or 1598_._322_._peg_._504 | -
deamido-NAD+:ammonia ligase (AMP-forming) | ATP + NH3 + Deamido-NAD => NAD + PPi + AMP + 2 H+ | cytosol | 6.3.1.5, 6.3.5.1 | 1598_._322_._peg_._1561 | -
ATP:N-ribosylnicotinamide 5'-phosphotransferase | ATP + N-Ribosylnicotinamide <=> ADP + H+ + Nicotinamide ribonucleotide | cytosol | 2.7.1.22 | 1598_._322_._peg_._1755 or 1598_._322_._peg_._1756 | -
ATP:nicotinamide-nucleotide adenylyltransferase | ATP + Nicotinamide ribonucleotide <=> NAD + PPi | cytosol | 2.7.7.1, 2.7.7.18 | 1598_._322_._peg_._504 | -
ATP:NAD+ 2'-phosphotransferase | ATP + NAD <=> NADP + ADP + H+ | cytosol | 2.7.1.23 | 1598_._322_._peg_._2146 | -

Genes: 1598_._322_._peg_._1018, 1598_._322_._peg_._504, 1598_._322_._peg_._1169, 1598_._322_._peg_._1562, 1598_._322_._peg_._1755, 1598_._322_._peg_._1756, 1598_._322_._peg_._2146, 1598_._322_._peg_._1561